One subsystem of Path2Models BMID000000140889, a genome-scale metabolic model of Bacillus tusciae (strain DSM 2912 / NBRC 15312 / T2): 3 reactions and 3 genes.
The model assigns no subsystems; reactions are grouped by the KEGG pathway of their KEGG reaction, so a group may be only a fragment of its pathway. Arrows are two-way because the pipeline did not curate directions.

1. L-Valine:2-oxoglutarate aminotransferase, EC 2.6.1.42, 2.6.1.6
   3-methyl-2-oxobutanoate + L-glutamate ⇌ L-valine zwitterion + 2-oxoglutarate  (intracellular)
   Genes: Btus_0253 or Btus_0944 or Btus_1308

2. L-Isoleucine:2-oxoglutarate aminotransferase, EC 2.6.1.42, 2.6.1.67
   2-oxoglutarate + L-isoleucine zwitterion ⇌ (S)-3-methyl-2-oxovalerate + L-glutamate  (intracellular)
   Genes: Btus_0253 or Btus_0944 or Btus_1308

3. L-Leucine:2-oxoglutarate aminotransferase, EC 2.6.1.42, 2.6.1.6, 2.6.1.67
   4-methyl-2-oxopentanoate + L-glutamate ⇌ L-leucine zwitterion + 2-oxoglutarate  (intracellular)
   Genes: Btus_0253 or Btus_0944 or Btus_1308

Genes: Btus_0253, Btus_0944, Btus_1308

Subsystem: Glucosinolate biosynthesis